Exchange and demand reactions in an organism or community that the file does not name
Subsystem of E. coli iJR904 (bioasp/meneco-pp), a genome-scale metabolic model of an organism or community that the file does not name. It holds 107 reactions.

Boundary reactions, cytosol, leaves the system: Aminoacetaldehyde; (2R,4S)-2-methyl-2,3,3,4-tetrahydroxytetrahydrofuran.
Boundary reactions, extraorganism, both ways: (R)-Propane-1,2-diol; (S)-Propane-1,2-diol; 2',3'-Cyclic CMP; 2,3-diaminopropionate; 3,4-Dihydroxyphenylacetaldehyde; 3 AMP C10H12N5O7P; Guanosine 3 phosphate C10H12N5O8P; 3-hydroxycinnamic acid; 3-Hydroxypropanoate; 3-(3-hydroxy-phenyl)propionate; 5-Dehydro-D-gluconate; 5-Methylthio-D-ribose; L-alanine-D-glutamate; L-alanine-D-glutamate-meso-2,6-diaminoheptanedioate; L-alanine-D-glutamate-meso-2,6-diaminoheptanedioate-D-alanine; N-Acetylmuramate; O-Acetyl-L-serine; Silver; ala-L; all-D; Aerobactin minus Fe3; arbtn-fe3; ascb-L; asn-L; asp-L; Core oligosaccharide lipid A; Core oligosaccharide lipid A diphosphate; cpgn-un; crn-D; Cu+; Hydrogen cyanide; cys-D; cys-L; dad-2; DGMP C10H12N5O7P; Dihydroxyacetone; DIMP C10H12N4O7P; Phosphoethanolamine KDO(2)-lipid (A); Enterochelin; Fe(III)dicitrate; Fe(III)hydroxamate; fecrm-un; Fe-enterobactin; feoxam-un; fuc-L; D-Glucose 1-phosphate; Sn-Glycero-3-phosphocholine; Sn-Glycero-3-phosphoethanolamine; Sn-Glycero-3-phospho-1-inositol; Glycerophosphoserine; galct-D; galctn-D; galctn-L; glc-D; D-Glucuronate 1-phosphate; gln-L; Hepta-acylated core oligosaccharide lipid A (E. coli); Hepta-acylated KDO(2)-lipid (A); Hexadecenoate (n-C16:1); his-L; hom-L; Hexanoate (n-C6:0); idon-L; ile-L; IMP C10H11N4O8P; lac-D; lac-L; leu-L; KDO(2)-lipid (A); Cold adapted KDO(2)-lipid (A); Lipoate; lyx-L; mal-D; mal-L; Maltopentaose; Maltotetraose; met-D; metsox-R-L; metsox-S-L; S-Methyl-L-methionine; (O16 antigen)x4 core oligosaccharide lipid A; Superoxide anion; Octanoate (n-C8:0); Phenylacetaldehyde; L-Prolinylglycine; pser-L; Quinate; Alpha-D-Ribose 5-phosphate; Rifampin; ser-L; Selenite; tartr-D; Thiocyanate; thr-L; trp-L; Tetradecenoate (n-C14:1); Tetracycline; tyr-L; Phosphotyrosine; UDP-N-acetyl-D-glucosamine; UDPglucose; UDP-D-glucuronate; UMP C9H11N2O9P; Xanthosine 5'-phosphate; xylu-L.